Organism: Rattus norvegicus
Category: Metabolic

Description
A triglyceride (TG, triacylglycerol, TAG, or triacylglyceride) is an ester derived from glycerol and three fatty acids. Triglycerides are the main constituents of body fat in humans and other animals, as well as vegetable fat. They are also present in the blood to enable the bidirectional transference of adipose fat and blood glucose from the liver, and are a major component of human skin oils (Wikipedia). De novo biosynthesis of triglycerides is also known as the phosphatidic acid pathway, and it is mainly associated with the liver and adipose tissue. All membrane-localized enzymes are coloured dark green in the image. First, dihydroxyacetone phosphate (or glycerone phosphate) from glycolysis is used by the cytosolic enzyme glycerol-3-phosphate dehydrogenase [NAD(+)] to synthesize sn-glycerol 3-phosphate. Second, the mitochondrial outer membrane enzyme glycerol-3-phosphate acyltransferase esterifies an acyl-group to the sn-1 position of sn-glycerol 3-phosphate to form 1-acyl-sn-glycerol 3-phosphate (lysophosphatidic acid or LPA). The next three steps are localized to the endoplasmic reticulum membrane. The enzyme 1-acyl-sn-glycerol-3-phosphate acyltransferase converts LPA into phosphatidic acid (1,2-diacyl-sn-glycerol 3-phosphate) by esterifying an acyl-group to the sn-2 position of the glycerol backbone. Next, magnesium-dependent phosphatidate phosphatase catalyzes the conversion of phosphatidic acid into diacylglycerol. Last, the enzyme diacylglycerol O-acyltransferase synthesizes triacylglycerol from diacylglycerol and a fatty acyl-CoA.

Reactions and transport
1. NADH + Dihydroxyacetone phosphate + Hydrogen Ion => NAD + Glycerol 3-phosphate; catalysed by Glycerol-3-phosphate dehydrogenase [NAD(+)], cytoplasmic (Gpd1l)
2. Eicosanoyl-CoA + Glycerol 3-phosphate => Coenzyme A + LPA(20:0/0:0); catalysed by Glycerol-3-phosphate acyltransferase 2, mitochondrial (Gpat2)
3. Transport: LPA(20:0/0:0) [Mitochondrial Outer Membrane] => LPA(20:0/0:0) [Endoplasmic Reticulum Membrane]
4. LPA(20:0/0:0) + Pentadecanoyl-CoA => Coenzyme A + PA(20:0/15:0); catalysed by 1-acylglycerol-3-phosphate O-acyltransferase 1
5. Water + PA(20:0/15:0) => DG(20:0/15:0/0:0) + Phosphate; catalysed by Lipin 2
6. Isotetradecanoyl-CoA + DG(20:0/15:0/0:0) => Coenzyme A + TG(20:0/15:0/i-14:0); catalysed by Diacylglycerol O-acyltransferase (Dgat1)

Linked pathways
Glycolysis via Dihydroxyacetone phosphate

Proteins
Glycerol-3-phosphate dehydrogenase [NAD(+)] (Gpd1l, D3ZAP9); Glycerol-3-phosphate acyltransferase 2, mitochondrial (Gpat2, D3ZI76); 1-acylglycerol-3-phosphate O-acyltransferase 1; Lipin 2; Diacylglycerol O-acyltransferase 1 (Dgat1, Q9ERM3)

Metabolites
Coenzyme A; DG(20:0/15:0/0:0); Dihydroxyacetone phosphate; Eicosanoyl-CoA; Glycerol 3-phosphate; Hydrogen Ion; Isotetradecanoyl-CoA; LPA(20:0/0:0); NAD; NADH; PA(20:0/15:0); Pentadecanoyl-CoA; Phosphate; TG(20:0/15:0/i-14:0); Water

Pathway: De Novo Triacylglycerol Biosynthesis TG(20:0/15:0/i-14:0) (SMP0105437, PW106478)